# Biosynthesis of secondary metabolites - Limnohabitans sp. 63ED37-2 (part 3 of 3)
KEGG pathway lih01110
Organism: Limnohabitans sp. 63ED37-2 (Prokaryotes > Bacteria > Betaproteobacteria > Limnohabitans)
Projected from a reference pathway through KEGG orthologs, so not all of it need apply to this organism.

## Further reactions
N-Acetyl-L-glutamate 5-semialdehyde <=> N-Acetyl-L-glutamate 5-phosphate. N-Acetyl-L-glutamate 5-semialdehyde + Orthophosphate + NADP+ <=> N-Acetyl-L-glutamate 5-phosphate + NADPH + H+ (R03443, EC 1.2.1.38). Catalysed by N-acetyl-gamma-glutamyl-phosphate reductase: argC (L63ED372_03043).
L-Ornithine <=> L-Proline. L-Ornithine <=> L-Proline + Ammonia (R00671, EC 4.3.1.12). Catalysed by ornithine cyclodeaminase: rapL (L63ED372_00198).
sn-Glycerol 3-phosphate <=> Glycerone phosphate. sn-Glycerol 3-phosphate + NAD+ <=> Glycerone phosphate + NADH + H+ (R00842, EC 1.1.1.94). Catalysed by glycerol-3-phosphate dehydrogenase (NAD(P)+): gpsA (L63ED372_02493).
sn-Glycerol 3-phosphate <=> Glycerone phosphate. sn-Glycerol 3-phosphate + NADP+ <=> Glycerone phosphate + NADPH + H+ (R00844, EC 1.1.1.94). Catalysed by glycerol-3-phosphate dehydrogenase (NAD(P)+): gpsA.
sn-Glycerol 3-phosphate <=> Glycerone phosphate. sn-Glycerol 3-phosphate + FAD <=> Glycerone phosphate + FADH2 (R00848, EC 1.1.5.3). Catalysed by glycerol-3-phosphate dehydrogenase: glpD (L63ED372_01284); glycerol-3-phosphate dehydrogenase subunit C: glpC_2 (L63ED372_02360).
sn-Glycerol 3-phosphate <=> 1-Acyl-sn-glycerol 3-phosphate. Acyl phosphate + sn-Glycerol 3-phosphate <=> 1-Acyl-sn-glycerol 3-phosphate + Orthophosphate (R12241, EC 2.3.1.275). Catalysed by acyl phosphate:glycerol-3-phosphate acyltransferase: plsY (L63ED372_01859).
D-Ribulose 5-phosphate <=> D-Xylulose 5-phosphate (R01529, EC 5.1.3.1). Catalysed by ribulose-phosphate 3-epimerase: rpe_1 (L63ED372_00518), rpe_2 (L63ED372_03100).
2-Polyprenyl-6-methoxy-1,4-benzoquinone <=> 2-Polyprenyl-3-methyl-6-methoxy-1,4-benzoquinone. 2-Polyprenyl-6-methoxy-1,4-benzoquinone + S-Adenosyl-L-methionine <=> 2-Polyprenyl-3-methyl-6-methoxy-1,4-benzoquinone + S-Adenosyl-L-homocysteine (R08774). Catalysed by demethylmenaquinone methyltransferase / 2-methoxy-6-polyprenyl-1,4-benzoquinol methylase: ubiE.
2-Polyprenyl-3-methyl-6-methoxy-1,4-benzoquinone <=> 2-Polyprenyl-3-methyl-5-hydroxy-6-methoxy-1,4-benzoquinone. 2-Polyprenyl-3-methyl-6-methoxy-1,4-benzoquinone + Reduced acceptor + Oxygen <=> 2-Polyprenyl-3-methyl-5-hydroxy-6-methoxy-1,4-benzoquinone + Acceptor + H2O (R08775, EC 1.14.13.-). Catalysed by 3-demethoxyubiquinol 3-hydroxylase: coq7_1, coq7_2.
D-Fructose 1,6-bisphosphate <=> Glycerone phosphate + D-Glyceraldehyde 3-phosphate (R01068, EC 4.1.2.13). Catalysed by fructose-bisphosphate aldolase, class II: fda_1 (L63ED372_00159), fda_2 (L63ED372_00525).
D-Glyceraldehyde 3-phosphate <=> Glycerone phosphate (R01015, EC 5.3.1.1). Catalysed by triosephosphate isomerase (TIM): tpiA (L63ED372_01824).
D-Glyceraldehyde 3-phosphate <=> 3-Phospho-D-glyceroyl phosphate. D-Glyceraldehyde 3-phosphate + Orthophosphate + NAD+ <=> 3-Phospho-D-glyceroyl phosphate + NADH + H+ (R01061, EC 1.2.1.12). Catalysed by glyceraldehyde 3-phosphate dehydrogenase (phosphorylating): gapA_1 (L63ED372_00177), gapA_2 (L63ED372_00193), gapA_3 (L63ED372_00523).
D-Glyceraldehyde 3-phosphate + D-Fructose 6-phosphate <=> D-Erythrose 4-phosphate + D-Xylulose 5-phosphate. D-Fructose 6-phosphate + D-Glyceraldehyde 3-phosphate <=> D-Erythrose 4-phosphate + D-Xylulose 5-phosphate (R01067, EC 2.2.1.1). Catalysed by transketolase: tktA_1 (L63ED372_00176), tktA_2 (L63ED372_00521).
D-Glyceraldehyde 3-phosphate + Sedoheptulose 7-phosphate <=> D-Xylulose 5-phosphate + D-Ribose 5-phosphate. Sedoheptulose 7-phosphate + D-Glyceraldehyde 3-phosphate <=> D-Ribose 5-phosphate + D-Xylulose 5-phosphate (R01641, EC 2.2.1.1). Catalysed by transketolase: tktA_1, tktA_2.
D-Ribose 5-phosphate <=> 5-Phospho-alpha-D-ribose 1-diphosphate. ATP + D-Ribose 5-phosphate <=> AMP + 5-Phospho-alpha-D-ribose 1-diphosphate (R01049, EC 2.7.6.1). Catalysed by ribose-phosphate pyrophosphokinase: prs (L63ED372_02352).
D-Ribose 5-phosphate <=> D-Ribulose 5-phosphate (R01056, EC 5.3.1.6). Catalysed by ribose 5-phosphate isomerase A: rpiA (L63ED372_01651).
D-Glyceraldehyde 3-phosphate + Sedoheptulose 7-phosphate <=> D-Erythrose 4-phosphate + D-Fructose 6-phosphate. Sedoheptulose 7-phosphate + D-Glyceraldehyde 3-phosphate <=> D-Erythrose 4-phosphate + D-Fructose 6-phosphate (R08575, EC 2.2.1.2). Catalysed by transaldolase: tal (L63ED372_00290).
D-Fructose 6-phosphate <=> D-Fructose 1,6-bisphosphate. D-Fructose 1,6-bisphosphate + H2O <=> D-Fructose 6-phosphate + Orthophosphate (R00762, EC 3.1.3.11). Catalysed by fructose-1,6-bisphosphatase I / sedoheptulose-1,7-bisphosphatase: fbp_1 (L63ED372_00519); fructose-1,6-bisphosphatase I: fbp_3 (L63ED372_01868).
L-2-Aminoadipate <=> 2-Oxoadipate. L-2-Aminoadipate + 2-Oxoglutarate <=> 2-Oxoadipate + L-Glutamate (R01939, EC 2.6.1.39). Catalysed by 2-aminoadipate transaminase: lysN_1, lysN_2.
2-Oxoadipate <=> Glutaryl-CoA. 2-Oxoadipate + CoA + NAD+ <=> Glutaryl-CoA + CO2 + NADH + H+ (R01933, EC 1.2.1.-). Catalysed by dihydrolipoyl dehydrogenase: lpdA, lpd; 2-oxoglutarate dehydrogenase E2 component (dihydrolipoamide succinyltransferase): sucB.
Glutaryl-CoA <=> Crotonoyl-CoA. Glutaryl-CoA + Electron-transferring flavoprotein <=> Crotonoyl-CoA + Reduced electron-transferring flavoprotein + CO2 (R02488, EC 1.3.8.6). Catalysed by glutaryl-CoA dehydrogenase: mmgC_3 (L63ED372_00885).
Indole <=> L-Tryptophan. L-Serine + Indole <=> L-Tryptophan + H2O (R00674, EC 4.2.1.20). Catalysed by tryptophan synthase alpha chain: trpA; tryptophan synthase beta chain: trpB.
L-Arginine <=> Agmatine. L-Arginine <=> Agmatine + CO2 (R00566, EC 4.1.1.19). Catalysed by arginine decarboxylase: adiA (L63ED372_01342).
Propanoyl-CoA <=> (S)-Methylmalonyl-CoA. ATP + Propanoyl-CoA + HCO3- <=> ADP + Orthophosphate + (S)-Methylmalonyl-CoA (R01859, EC 6.4.1.3). Catalysed by propionyl-CoA carboxylase alpha subunit: accA1_2 (L63ED372_01984); propionyl-CoA carboxylase beta subunit: accD5 (L63ED372_01985).
Prephenate <=> 3-(4-Hydroxyphenyl)pyruvate. Prephenate + NAD+ <=> 3-(4-Hydroxyphenyl)pyruvate + CO2 + NADH + H+ (R01728, EC 1.3.1.12). Catalysed by prephenate dehydrogenase: tyrA (L63ED372_00851).
Isocitrate <=> Oxalosuccinate. Isocitrate + NADP+ <=> Oxalosuccinate + NADPH + H+ (R01899, EC 1.1.1.42). Catalysed by isocitrate dehydrogenase: icd (L63ED372_01513).
Oxalosuccinate <=> 2-Oxoglutarate. Oxalosuccinate <=> 2-Oxoglutarate + CO2 (R00268, EC 1.1.1.42). Catalysed by isocitrate dehydrogenase: icd.
(S)-Malate <=> Fumarate. (S)-Malate <=> Fumarate + H2O (R01082, EC 4.2.1.2). Catalysed by fumarate hydratase, class I: fumB (L63ED372_01049).
alpha-D-Glucose 6-phosphate <=> beta-D-Glucose 6-phosphate (R02739, EC 5.1.3.15, 5.3.1.9). Catalysed by glucose-6-phosphate 1-epimerase: yeaD (L63ED372_02587); glucose-6-phosphate isomerase: pgi (L63ED372_00291).
beta-D-Glucose 6-phosphate <=> D-Glucono-1,5-lactone 6-phosphate. beta-D-Glucose 6-phosphate + NADP+ <=> D-Glucono-1,5-lactone 6-phosphate + NADPH + H+ (R02736, EC 1.1.1.363, 1.1.1.49). Catalysed by glucose-6-phosphate 1-dehydrogenase: zwf (L63ED372_00289).
6-Phospho-D-gluconate <=> D-Ribulose 5-phosphate. 6-Phospho-D-gluconate + NADP+ <=> D-Ribulose 5-phosphate + CO2 + NADPH + H+ (R01528, EC 1.1.1.44). Catalysed by 6-phosphogluconate dehydrogenase: gndA (L63ED372_00192).
6-Phospho-D-gluconate <=> D-Ribulose 5-phosphate. 6-Phospho-D-gluconate + NAD+ <=> D-Ribulose 5-phosphate + CO2 + NADH + H+ (R10221, EC 1.1.1.343). Catalysed by 6-phosphogluconate dehydrogenase: gndA.
beta-D-Glucose 6-phosphate <=> D-Glucono-1,5-lactone 6-phosphate. beta-D-Glucose 6-phosphate + NAD+ <=> D-Glucono-1,5-lactone 6-phosphate + NADH + H+ (R10907, EC 1.1.1.363). Catalysed by glucose-6-phosphate 1-dehydrogenase: zwf.
alpha-D-Glucose 6-phosphate <=> beta-D-Fructose 6-phosphate (R02740, EC 5.3.1.9). Catalysed by glucose-6-phosphate isomerase: pgi.
alpha-D-Glucose 6-phosphate <=> D-Fructose 6-phosphate (R13199, EC 5.3.1.9). Catalysed by glucose-6-phosphate isomerase: pgi.
D-Glucose 6-phosphate <=> D-Glucose. ATP + D-Glucose <=> ADP + D-Glucose 6-phosphate (R00299, EC 2.7.1.2). Catalysed by glucokinase: glk (L63ED372_03228).
D-Gluconic acid <=> 6-Phospho-D-gluconate. ATP + D-Gluconic acid <=> ADP + 6-Phospho-D-gluconate (R01737, EC 2.7.1.12). Catalysed by gluconokinase: gntK (L63ED372_00940).
D-Glucose 6-phosphate <=> D-Fructose 6-phosphate (R00771, EC 5.3.1.9). Catalysed by glucose-6-phosphate isomerase: pgi.
1D-myo-Inositol 3-phosphate <=> myo-Inositol. 1D-myo-Inositol 3-phosphate + H2O <=> myo-Inositol + Orthophosphate (R01187, EC 3.1.3.25). Catalysed by myo-inositol-1(or 4)-monophosphatase: suhB_1 (L63ED372_00892), suhB_2 (L63ED372_02147).
1-Hydroxy-1,2-dihydrolycopene <=> 3,4-Dihydroanhydrorhodovibrin. 1-Hydroxy-1,2-dihydrolycopene + S-Adenosyl-L-methionine <=> 3,4-Dihydroanhydrorhodovibrin + S-Adenosyl-L-homocysteine (R07527, EC 2.1.1.210). Catalysed by demethylspheroidene O-methyltransferase: crtF.
3,4-Dihydroanhydrorhodovibrin <=> 3',4'-Dihydrorhodovibrin. 3,4-Dihydroanhydrorhodovibrin + H2O <=> 3',4'-Dihydrorhodovibrin (R07528, EC 4.2.1.131). Catalysed by carotenoid 1,2-hydratase: crtC.
3',4'-Dihydrorhodovibrin <=> 3,4,3',4'-Tetrahydrospirilloxanthin. 3',4'-Dihydrorhodovibrin + S-Adenosyl-L-methionine <=> 3,4,3',4'-Tetrahydrospirilloxanthin + S-Adenosyl-L-homocysteine (R07529, EC 2.1.1.210). Catalysed by demethylspheroidene O-methyltransferase: crtF.
L-Homoserine <=> O-Succinyl-L-homoserine. Succinyl-CoA + L-Homoserine <=> CoA + O-Succinyl-L-homoserine (R01777, EC 2.3.1.46). Catalysed by homoserine O-acetyltransferase/O-succinyltransferase: metX (L63ED372_02679).
Succinate <=> Succinyl-CoA. ATP + Succinate + CoA <=> ADP + Orthophosphate + Succinyl-CoA (R00405, EC 6.2.1.5). Catalysed by succinyl-CoA synthetase alpha subunit: sucD (L63ED372_03045); succinyl-CoA synthetase beta subunit: sucC (L63ED372_03044).
Succinate <=> Fumarate. Quinone + Succinate <=> Hydroquinone + Fumarate (R02164, EC 1.3.5.1). Catalysed by succinate dehydrogenase flavoprotein subunit: sdhA (L63ED372_01919); succinate dehydrogenase iron-sulfur subunit: sdhB (L63ED372_01920); succinate dehydrogenase cytochrome b subunit: sdhC (L63ED372_01917); succinate dehydrogenase membrane anchor subunit: sdhD (L63ED372_01918).
L-Threonine <=> Glycine. L-Threonine <=> Glycine + Acetaldehyde (R00751, EC 4.1.2.48). Catalysed by threonine aldolase: ltaE (L63ED372_03104).
L-Threonine <=> 2-Oxobutanoate. L-Threonine <=> 2-Oxobutanoate + Ammonia (R00996, EC 4.3.1.19). Catalysed by threonine dehydratase: ilvA.
Chlorobactene <=> Hydroxychlorobactene. Chlorobactene + H2O <=> Hydroxychlorobactene (R07543, EC 4.2.1.131). Catalysed by carotenoid 1,2-hydratase: crtC.
beta-Citronellol <=> (R)-(+)-Citronellal. beta-Citronellol + NAD+ <=> (R)-(+)-Citronellal + NADH + H+ (R10125, EC 1.1.1.-). Catalysed by citronellol/citronellal dehydrogenase: fadH_1 (L63ED372_00601).
Penicillin <=> 6-Aminopenicillanate. Penicillin + H2O <=> Carboxylate + 6-Aminopenicillanate (R02170, EC 3.5.1.11). Catalysed by penicillin G amidase: quiP (L63ED372_01365).
Fe-coproporphyrin III <=> Coproporphyrin III. Fe-coproporphyrin III + 2 H+ <=> Coproporphyrin III + Fe2+ (R11329, EC 4.99.1.9). Catalysed by protoporphyrin/coproporphyrin ferrochelatase: hemH.
Aminofructose 6-phosphate <=> Iminoerythrose 4-phosphate. Aminofructose 6-phosphate + D-Ribose 5-phosphate <=> Iminoerythrose 4-phosphate + Sedoheptulose 7-phosphate (R06590, EC 2.2.1.1). Catalysed by transketolase: tktA_1, tktA_2.
AMP <=> ADP. ATP + AMP <=> 2 ADP (R00127, EC 2.7.4.3). Catalysed by adenylate kinase: adk (L63ED372_01664).
IMP <=> 1-(5'-Phosphoribosyl)-5-formamido-4-imidazolecarboxamide. IMP + H2O <=> 1-(5'-Phosphoribosyl)-5-formamido-4-imidazolecarboxamide (R01127, EC 3.5.4.10). Catalysed by phosphoribosylaminoimidazolecarboxamide formyltransferase / IMP cyclohydrolase: purH (L63ED372_02205).
IMP <=> Xanthosine 5'-phosphate. IMP + NAD+ + H2O <=> Xanthosine 5'-phosphate + NADH + H+ (R01130, EC 1.1.1.205). Catalysed by IMP dehydrogenase: guaB (L63ED372_01360).
Xanthosine 5'-phosphate <=> Xanthosine. Xanthosine 5'-phosphate + H2O <=> Xanthosine + Orthophosphate (R02719, EC 3.1.3.5). Catalysed by 5'-nucleotidase: L63ED372_00251; 5'/3'-nucleotidase: surE (L63ED372_01628); 5'-nucleotidase / UDP-sugar diphosphatase: yfkN_2 (L63ED372_02105).
Xanthosine <=> Xanthine. Xanthosine + Orthophosphate <=> Xanthine + alpha-D-Ribose 1-phosphate (R02297, EC 2.4.2.1). Catalysed by purine/pyrimidine-nucleoside phosphorylase: L63ED372_00758.
L-Asparagine <=> L-Aspartate. L-Asparagine + H2O <=> L-Aspartate + Ammonia (R00485, EC 3.5.1.1). Catalysed by L-asparaginase: ansZ (L63ED372_02448); L-asparaginase / beta-aspartyl-peptidase: iaaA (L63ED372_01231).
Sulfate <=> Adenylyl sulfate. ATP + Sulfate <=> Diphosphate + Adenylyl sulfate (R00529, EC 2.7.7.4). Catalysed by sulfate adenylyltransferase subunit 1: cysN (L63ED372_01723); sulfate adenylyltransferase subunit 2: cysD (L63ED372_01722).
L-Asparagine <=> L-Aspartate. ATP + L-Aspartate + L-Glutamine + H2O <=> AMP + Diphosphate + L-Asparagine + L-Glutamate (R00578, EC 6.3.5.4). Catalysed by asparagine synthase (glutamine-hydrolysing): asnB (L63ED372_00125).
N-Acetylornithine <=> L-Ornithine. N-Acetylornithine + H2O <=> Acetate + L-Ornithine (R00669, EC 3.5.1.16). Catalysed by acetylornithine deacetylase: argE_2 (L63ED372_02645).
5-Phosphoribosylamine <=> 5-Phospho-alpha-D-ribose 1-diphosphate. 5-Phosphoribosylamine + Diphosphate + L-Glutamate <=> L-Glutamine + 5-Phospho-alpha-D-ribose 1-diphosphate + H2O (R01072, EC 2.4.2.14). Catalysed by amidophosphoribosyltransferase: purF (L63ED372_00764).
L-Leucine <=> 4-Methyl-2-oxopentanoate. L-Leucine + 2-Oxoglutarate <=> 4-Methyl-2-oxopentanoate + L-Glutamate (R01090, EC 2.6.1.42). Catalysed by branched-chain amino acid aminotransferase: ilvE.
Butanoyl-CoA <=> Crotonoyl-CoA. Butanoyl-CoA + FAD <=> FADH2 + Crotonoyl-CoA (R01175, EC 1.3.8.1, 1.3.8.7). Catalysed by butyryl-CoA dehydrogenase: mmgC_10 (L63ED372_03172); acyl-CoA dehydrogenase: acdA_2 (L63ED372_00595), acdA_4 (L63ED372_01311), bbsG_1 (L63ED372_01672), bbsG_2 (L63ED372_02307), mmgC_7 (L63ED372_02960).
Phenyllactate <=> Phenylpyruvate. Phenyllactate + NAD+ <=> Phenylpyruvate + NADH + H+ (R01370, EC 1.1.1.237). Catalysed by hydroxycarboxylate dehydrogenase B: ybiC (L63ED372_02625).
Phenyllactate <=> Phenylpyruvate. Phenyllactate + NADP+ <=> Phenylpyruvate + NADPH + H+ (R01371, EC 1.1.1.237). Catalysed by hydroxycarboxylate dehydrogenase B: ybiC.
beta-D-Glucose <=> beta-D-Glucose 6-phosphate. ATP + beta-D-Glucose <=> ADP + beta-D-Glucose 6-phosphate (R01600, EC 2.7.1.2). Catalysed by glucokinase: glk.
Apo-[acyl-carrier protein] <=> Acyl-carrier protein. CoA + Apo-[acyl-carrier protein] <=> Adenosine 3',5'-bisphosphate + Acyl-carrier protein (R01625, EC 2.7.8.7). Catalysed by holo-[acyl-carrier protein] synthase: acpS (L63ED372_00828).
alpha-D-Glucose <=> alpha-D-Glucose 6-phosphate. ATP + alpha-D-Glucose <=> ADP + alpha-D-Glucose 6-phosphate (R01786, EC 2.7.1.2). Catalysed by glucokinase: glk.
(S)-3-Hydroxybutanoyl-CoA <=> Acetoacetyl-CoA. (S)-3-Hydroxybutanoyl-CoA + NAD+ <=> Acetoacetyl-CoA + NADH + H+ (R01975, EC 1.1.1.35). Catalysed by 3-hydroxyacyl-CoA dehydrogenase / enoyl-CoA hydratase / 3-hydroxybutyryl-CoA epimerase: fadB_1 (L63ED372_00605).
N-Acetylornithine <=> N-Acetyl-L-glutamate 5-semialdehyde. N-Acetylornithine + 2-Oxoglutarate <=> N-Acetyl-L-glutamate 5-semialdehyde + L-Glutamate (R02283, EC 2.6.1.11). Catalysed by acetylornithine/N-succinyldiaminopimelate aminotransferase: argD (L63ED372_01895).
Prunasin <=> Mandelonitrile. Prunasin + H2O <=> Mandelonitrile + D-Glucose (R02558, EC 3.2.1.21). Catalysed by beta-glucosidase: bglB.
(R,R)-Butane-2,3-diol <=> (R)-Acetoin. (R,R)-Butane-2,3-diol + NAD+ <=> (R)-Acetoin + NADH + H+ (R02946, EC 1.1.1.4). Catalysed by meso-butanediol dehydrogenase / (S,S)-butanediol dehydrogenase / diacetyl reductase: fabG_8.
Prunasin <=> Amygdalin. Prunasin + D-Glucose <=> Amygdalin + H2O (R02985, EC 3.2.1.21). Catalysed by beta-glucosidase: bglB.
(S)-3-Hydroxybutanoyl-CoA <=> Crotonoyl-CoA. (S)-3-Hydroxybutanoyl-CoA <=> Crotonoyl-CoA + H2O (R03026, EC 4.2.1.17). Catalysed by 3-hydroxyacyl-CoA dehydrogenase / enoyl-CoA hydratase / 3-hydroxybutyryl-CoA epimerase: fadB_1.
(S)-2-Methylbutanoyl-CoA <=> 2-Methylbut-2-enoyl-CoA. (S)-2-Methylbutanoyl-CoA + Acceptor <=> 2-Methylbut-2-enoyl-CoA + Reduced acceptor (R03172, EC 1.3.8.1, 1.3.8.7). Catalysed by butyryl-CoA dehydrogenase: mmgC_10; acyl-CoA dehydrogenase: acdA_2, acdA_4, bbsG_1, bbsG_2, mmgC_7.
(R)-3-(4-Hydroxyphenyl)lactate <=> 3-(4-Hydroxyphenyl)pyruvate. (R)-3-(4-Hydroxyphenyl)lactate + NAD+ <=> 3-(4-Hydroxyphenyl)pyruvate + NADH + H+ (R03337, EC 1.1.1.237). Catalysed by hydroxycarboxylate dehydrogenase B: ybiC.
(R)-3-(4-Hydroxyphenyl)lactate <=> 3-(4-Hydroxyphenyl)pyruvate. (R)-3-(4-Hydroxyphenyl)lactate + NADP+ <=> 3-(4-Hydroxyphenyl)pyruvate + NADPH + H+ (R03339, EC 1.1.1.237). Catalysed by hydroxycarboxylate dehydrogenase B: ybiC.
(S,S)-Butane-2,3-diol <=> (S)-Acetoin. (S,S)-Butane-2,3-diol + NAD+ <=> (S)-Acetoin + NADH + H+ (R03707, EC 1.1.1.76). Catalysed by meso-butanediol dehydrogenase / (S,S)-butanediol dehydrogenase / diacetyl reductase: fabG_8.
5-Phosphoribosylamine <=> 5'-Phosphoribosylglycinamide. ATP + 5-Phosphoribosylamine + Glycine <=> ADP + Orthophosphate + 5'-Phosphoribosylglycinamide (R04144, EC 6.3.4.13). Catalysed by phosphoribosylamine---glycine ligase: purD (L63ED372_01498).
5'-Phosphoribosylglycinamide <=> 5'-Phosphoribosyl-N-formylglycinamide. 10-Formyltetrahydrofolate + 5'-Phosphoribosylglycinamide <=> Tetrahydrofolate + 5'-Phosphoribosyl-N-formylglycinamide (R04325, EC 2.1.2.2). Catalysed by phosphoribosylglycinamide formyltransferase 1: purN (L63ED372_02385).
5'-Phosphoribosyl-N-formylglycinamide <=> 2-(Formamido)-N1-(5'-phosphoribosyl)acetamidine. ATP + 5'-Phosphoribosyl-N-formylglycinamide + L-Glutamine + H2O <=> ADP + Orthophosphate + 2-(Formamido)-N1-(5'-phosphoribosyl)acetamidine + L-Glutamate (R04463, EC 6.3.5.3). Catalysed by phosphoribosylformylglycinamidine synthase: purL (L63ED372_01405).
2-(Formamido)-N1-(5'-phosphoribosyl)acetamidine <=> Aminoimidazole ribotide. ATP + 2-(Formamido)-N1-(5'-phosphoribosyl)acetamidine <=> ADP + Orthophosphate + Aminoimidazole ribotide (R04208, EC 6.3.3.1). Catalysed by phosphoribosylformylglycinamidine cyclo-ligase: purM (L63ED372_01890).
Aminoimidazole ribotide <=> 5-Carboxyamino-1-(5-phospho-D-ribosyl)imidazole. ATP + Aminoimidazole ribotide + HCO3- <=> ADP + Orthophosphate + 5-Carboxyamino-1-(5-phospho-D-ribosyl)imidazole (R07404, EC 6.3.4.18). Catalysed by 5-(carboxyamino)imidazole ribonucleotide synthase: purK (L63ED372_00167).
5-Carboxyamino-1-(5-phospho-D-ribosyl)imidazole <=> 1-(5-Phospho-D-ribosyl)-5-amino-4-imidazolecarboxylate (R07405, EC 5.4.99.18). Catalysed by 5-(carboxyamino)imidazole ribonucleotide mutase: purE (L63ED372_00166).
1-(5-Phospho-D-ribosyl)-5-amino-4-imidazolecarboxylate <=> 1-(5'-Phosphoribosyl)-5-amino-4-(N-succinocarboxamide)-imidazole. ATP + 1-(5-Phospho-D-ribosyl)-5-amino-4-imidazolecarboxylate + L-Aspartate <=> ADP + Orthophosphate + 1-(5'-Phosphoribosyl)-5-amino-4-(N-succinocarboxamide)-imidazole (R04591, EC 6.3.2.6). Catalysed by phosphoribosylaminoimidazole-succinocarboxamide synthase: purC (L63ED372_00162).
1-(5'-Phosphoribosyl)-5-amino-4-(N-succinocarboxamide)-imidazole <=> 1-(5'-Phosphoribosyl)-5-amino-4-imidazolecarboxamide. 1-(5'-Phosphoribosyl)-5-amino-4-(N-succinocarboxamide)-imidazole <=> Fumarate + 1-(5'-Phosphoribosyl)-5-amino-4-imidazolecarboxamide (R04559, EC 4.3.2.2). Catalysed by adenylosuccinate lyase: purB (L63ED372_03041).
1-(5'-Phosphoribosyl)-5-amino-4-imidazolecarboxamide <=> 1-(5'-Phosphoribosyl)-5-formamido-4-imidazolecarboxamide. 10-Formyltetrahydrofolate + 1-(5'-Phosphoribosyl)-5-amino-4-imidazolecarboxamide <=> Tetrahydrofolate + 1-(5'-Phosphoribosyl)-5-formamido-4-imidazolecarboxamide (R04560, EC 2.1.2.3). Catalysed by phosphoribosylaminoimidazolecarboxamide formyltransferase / IMP cyclohydrolase: purH.
5'-Phosphoribosylglycinamide <=> 5'-Phosphoribosyl-N-formylglycinamide. Formate + ATP + 5'-Phosphoribosylglycinamide <=> ADP + Orthophosphate + 5'-Phosphoribosyl-N-formylglycinamide (R06974, EC 6.3.1.21). Catalysed by phosphoribosylglycinamide formyltransferase 2: purT (L63ED372_00689).
(2S,3S)-3-Hydroxy-2-methylbutanoyl-CoA <=> 2-Methylacetoacetyl-CoA. (2S,3S)-3-Hydroxy-2-methylbutanoyl-CoA + NAD+ <=> 2-Methylacetoacetyl-CoA + NADH + H+ (R04203, EC 1.1.1.35). Catalysed by 3-hydroxyacyl-CoA dehydrogenase / enoyl-CoA hydratase / 3-hydroxybutyryl-CoA epimerase: fadB_1.
(2S,3S)-3-Hydroxy-2-methylbutanoyl-CoA <=> 2-Methylbut-2-enoyl-CoA. (2S,3S)-3-Hydroxy-2-methylbutanoyl-CoA <=> 2-Methylbut-2-enoyl-CoA + H2O (R04204, EC 4.2.1.17). Catalysed by 3-hydroxyacyl-CoA dehydrogenase / enoyl-CoA hydratase / 3-hydroxybutyryl-CoA epimerase: fadB_1.
2-Octaprenyl-6-methoxy-1,4-benzoquinone <=> 2-Octaprenyl-3-methyl-6-methoxy-1,4-benzoquinone. 2-Octaprenyl-6-methoxy-1,4-benzoquinone + S-Adenosyl-L-methionine <=> 2-Octaprenyl-3-methyl-6-methoxy-1,4-benzoquinone + S-Adenosyl-L-homocysteine (R04990). Catalysed by demethylmenaquinone methyltransferase / 2-methoxy-6-polyprenyl-1,4-benzoquinol methylase: ubiE.
2-Octaprenyl-3-methyl-5-hydroxy-6-methoxy-1,4-benzoquinone <=> Ubiquinone-8. 2-Octaprenyl-3-methyl-5-hydroxy-6-methoxy-1,4-benzoquinone + S-Adenosyl-L-methionine <=> Ubiquinone-8 + S-Adenosyl-L-homocysteine (R05614, EC 2.1.1.64). Catalysed by 2-polyprenyl-6-hydroxyphenyl methylase / 3-demethylubiquinone-9 3-methyltransferase: ubiG.
Chlorophyllide <=> Protochlorophyllide. Chlorophyllide + Oxidized ferredoxin + 2 ADP + 2 Orthophosphate <=> Protochlorophyllide + Reduced ferredoxin + 2 ATP + 2 H2O (R06282, EC 1.3.7.7). Catalysed by light-independent protochlorophyllide reductase subunit L: chlL (L63ED372_00655); light-independent protochlorophyllide reductase subunit N: bchN_2 (L63ED372_00658); light-independent protochlorophyllide reductase subunit B: bchB (L63ED372_00657).
Chlorophyllide <=> Chlorophyll a. Chlorophyllide + Phytyl diphosphate <=> Chlorophyll a + Diphosphate (R06284, EC 2.5.1.62). Catalysed by chlorophyll/bacteriochlorophyll a synthase: cyoE (L63ED372_00662).
Chlorophyllide b <=> Chlorophyll b. Chlorophyllide b + Phytyl diphosphate <=> Chlorophyll b + Diphosphate (R09067, EC 2.5.1.62). Catalysed by chlorophyll/bacteriochlorophyll a synthase: cyoE.
Chlorophyllide <=> 3-Vinylbacteriochlorophyllide a. Chlorophyllide + 2 Reduced ferredoxin + ATP + H2O + 2 H+ <=> 3-Vinylbacteriochlorophyllide a + 2 Oxidized ferredoxin + ADP + Orthophosphate (R09053, EC 1.3.7.15). Catalysed by 3,8-divinyl chlorophyllide a/chlorophyllide a reductase subunit X: nifH1 (L63ED372_00628); 3,8-divinyl chlorophyllide a/chlorophyllide a reductase subunit Y: bchN_1 (L63ED372_00629); 3,8-divinyl chlorophyllide a/chlorophyllide a reductase subunit Z: chlB (L63ED372_00630).
3-Vinylbacteriochlorophyllide a <=> 3-Hydroxyethylbacteriochlorophyllide a. 3-Vinylbacteriochlorophyllide a + H2O <=> 3-Hydroxyethylbacteriochlorophyllide a (R09054, EC 4.2.1.165). Catalysed by 3-vinyl bacteriochlorophyllide hydratase: L63ED372_00659.
3-Hydroxyethylbacteriochlorophyllide a <=> Bacteriochlorophyllide a. 3-Hydroxyethylbacteriochlorophyllide a + NAD+ <=> Bacteriochlorophyllide a + NADH + H+ (R09055, EC 1.1.1.396). Catalysed by bacteriochlorophyllide a dehydrogenase: yjjN (L63ED372_00627).
Bacteriochlorophyllide a <=> Geranylgeranyl bacteriochlorophyllide a. Geranylgeranyl diphosphate + Bacteriochlorophyllide a <=> Geranylgeranyl bacteriochlorophyllide a + Diphosphate (R11514, EC 2.5.1.133). Catalysed by chlorophyll/bacteriochlorophyll a synthase: cyoE.
Chlorophyllide <=> 3-Hydroxyethylchlorophyllide a. Chlorophyllide + H2O <=> 3-Hydroxyethylchlorophyllide a (R09059, EC 4.2.1.165). Catalysed by 3-vinyl bacteriochlorophyllide hydratase: L63ED372_00659.
3-Hydroxyethylchlorophyllide a <=> 3-Hydroxyethylbacteriochlorophyllide a. 3-Hydroxyethylchlorophyllide a + 2 Reduced ferredoxin + ATP + H2O + 2 H+ <=> 3-Hydroxyethylbacteriochlorophyllide a + 2 Oxidized ferredoxin + ADP + Orthophosphate (R09060, EC 1.3.7.15). Catalysed by 3,8-divinyl chlorophyllide a/chlorophyllide a reductase subunit X: nifH1; 3,8-divinyl chlorophyllide a/chlorophyllide a reductase subunit Y: bchN_1; 3,8-divinyl chlorophyllide a/chlorophyllide a reductase subunit Z: chlB.
meso-2,3-Butanediol <=> (R)-Acetoin. meso-2,3-Butanediol + NAD+ <=> (R)-Acetoin + NADH + H+ (R10505, EC 1.1.1.-). Catalysed by meso-butanediol dehydrogenase / (S,S)-butanediol dehydrogenase / diacetyl reductase: fabG_8.
Bacteriochlorophyll a <=> Geranylgeranyl bacteriochlorophyllide a. Bacteriochlorophyll a + 3 NADP+ <=> Geranylgeranyl bacteriochlorophyllide a + 3 NADPH + 3 H+ (R11226, EC 1.3.1.111). Catalysed by geranylgeranyl diphosphate/geranylgeranyl-bacteriochlorophyllide a reductase: L63ED372_00664.
UDP-glucose <=> D-Glucose 1-phosphate. UTP + D-Glucose 1-phosphate <=> Diphosphate + UDP-glucose (R00289, EC 2.7.7.9). Catalysed by UTP--glucose-1-phosphate uridylyltransferase: gtaB (L63ED372_02363).
D-Fructose <=> D-Fructose 6-phosphate. ATP + D-Fructose <=> ADP + D-Fructose 6-phosphate (R00760, EC 2.7.1.4). Catalysed by fructokinase: kdgK_3 (L63ED372_01688).
Prephytoene diphosphate <=> all-trans-Phytoene + Diphosphate (R07270, EC 2.5.1.32). Catalysed by 15-cis-phytoene synthase: crtB_1, crtB_2.
Enzyme N6-(dihydrolipoyl)lysine + NAD+ <=> Enzyme N6-(lipoyl)lysine + NADH + H+ (R07618, EC 1.8.1.4). Catalysed by dihydrolipoyl dehydrogenase: lpdA, lpd.

## Other genes on the map
plsX (L63ED372_00814): Phosphate acyltransferase [K03621; EC 2.3.1.274]
L63ED372_01120: Acyl-coenzyme A:6-aminopenicillanic acid acyl-transferase [K19200]

## Modules complete in this genome
Valine/isoleucine biosynthesis, pyruvate => valine / 2-oxobutanoate => isoleucine (M00019)
Cysteine biosynthesis, serine => cysteine (M00021)
Shikimate pathway, phosphoenolpyruvate + erythrose-4P => chorismate (M00022)
Tryptophan biosynthesis, chorismate => tryptophan (M00023)
Phenylalanine biosynthesis, chorismate => phenylpyruvate => phenylalanine (M00024)
Riboflavin biosynthesis, plants and bacteria, GTP => riboflavin/FMN/FAD (M00125)
Histidine biosynthesis, PRPP => histidine (M00026)
Glyoxylate cycle (M00012)
Threonine biosynthesis, aspartate => homoserine => threonine (M00018)
Heme biosynthesis, plants and bacteria, glutamate => heme (M00121)
Lycopene biosynthesis, geranylgeranyl-PP => lycopene (M00097)
Leucine biosynthesis, 2-oxoisovalerate => 2-oxoisocaproate (M00432)
dTDP-L-Rha biosynthesis, Glc-1P => dTDP-L-Rha (M00793)
Spirilloxanthin biosynthesis, bacteria, lycopene => spirilloxanthin (M01039)
